One subsystem of blankName (JBiaggi/GECKO), a genome-scale metabolic model of Yarrowia lipolytica CLIB122: 21 reactions.

1. (1-3)-beta-D-glucan transport
   (1-3)-beta-D-glucan [cell envelope] <=> (1-3)-beta-D-glucan [cytoplasm]

2. choline transport
   choline [cell envelope] <=> choline [cytoplasm]

3. ergosterol transport
   ergosterol [cytoplasm] <=> ergosterol [cell envelope]

4. zymosterol transport
   zymosterol [cell envelope] <=> zymosterol [cytoplasm]

5. ATP transport, cytoplasm-cell envelope
   ATP [cytoplasm] <=> ATP [cell envelope]

6. ADP transport, cytoplasm-cell envelope
   ADP [cytoplasm] <=> ADP [cell envelope]

7. H+ transport, cytoplasm-cell envelope
   H+_p+1 [cytoplasm] <=> H+_p+1 [cell envelope]

8. H2O transport, cytoplasm-cell envelope
   H2O [cytoplasm] <=> H2O [cell envelope]

9. phosphate transport, cytoplasm-cell envelope
   phosphate [cytoplasm] <=> phosphate [cell envelope]

10. sn-glycero-3-phosphocholine transport, cell envelope-cytoplasm
   sn-glycero-3-phosphocholine [cell envelope] <=> sn-glycero-3-phosphocholine [cytoplasm]

11. 1-(sn-glycero-3-phospho)-1D-myo-inositol transport, cell envelope-cytoplasm
   1-(sn-glycero-3-phospho)-1D-myo-inositol [cell envelope] <=> 1-(sn-glycero-3-phospho)-1D-myo-inositol [cytoplasm]

12. palmitate transport, cell envelope-cytoplasm
   palmitate [cell envelope] <=> palmitate [cytoplasm]

13. palmitoleate transport, cell envelope-cytoplasm
   palmitoleate [cell envelope] <=> palmitoleate [cytoplasm]

14. stearate transport, cell envelope-cytoplasm
   stearate [cell envelope] <=> stearate [cytoplasm]

15. oleate transport, cell envelope-cytoplasm
   oleate [cell envelope] <=> oleate [cytoplasm]

16. icosanoyl-CoA transport, cell envelope-cytoplasm
   icosanoyl-CoA [cell envelope] <=> icosanoyl-CoA [cytoplasm]

17. docosanoyl-CoA transport, cell envelope-cytoplasm
   docosanoyl-CoA [cell envelope] <=> docosanoyl-CoA [cytoplasm]

18. tetracosanoyl-CoA transport, cell envelope-cytoplasm
   tetracosanoyl-CoA [cell envelope] <=> tetracosanoyl-CoA [cytoplasm]

19. hexacosanoyl-CoA transport, cell envelope-cytoplasm
   hexacosanoyl-CoA [cell envelope] <=> hexacosanoyl-CoA [cytoplasm]

20. 1-phosphatidyl-1D-myo-inositol 4,5-bisphosphate transport, cell envelope-cytoplasm
   1-phosphatidyl-1D-myo-inositol 4,5-bisphosphate [cell envelope] <=> 1-phosphatidyl-1D-myo-inositol 4,5-bisphosphate [cytoplasm]

21. 1-phosphatidyl-1D-myo-inositol 4-phosphate transport, cell envelope-cytoplasm
   1-phosphatidyl-1D-myo-inositol 4-phosphate [cell envelope] <=> 1-phosphatidyl-1D-myo-inositol 4-phosphate [cytoplasm]

Subsystem: Transport, envelope